# Homologous recombination - Methanococcus maripaludis S2
KEGG pathway mmp03440
Organism: Methanococcus maripaludis S2 (Prokaryotes > Archaea > Methanobacteriota > Methanococcus)
Derived from the reference map by orthology, which does not show that the pathway is active here.
Class: Genetic Information Processing > Replication and repair

## Genes
  MMP0547: RecJ related protein [K07462; EC 3.1.-.-]
  recJ (MMP1682): single stranded DNA-specific exonuclease [K07462; EC 3.1.-.-]
  MMP0460: Conserved Hypothetical Protein [K03655; EC 5.6.2.4]
  rpa (MMP1032): replication protein A [K07466]
